Alanine and aspartate metabolism in Lactobacillus curvatus JCM 1096 DSM 20019
Subsystem of AGORA2 Lactobacillus curvatus JCM 1096 DSM 20019, a genome-scale metabolic model of Lactobacillus curvatus JCM 1096 DSM 20019, version 2.01. It holds 4 reactions and 4 genes.
Reactions are grouped by the subsystem they have in other AGORA2 strains.

reaction | equation | compartment | EC | gene rule | PMID
Alanine Racemase | L-alanine <-> D-alanine | cytoplasm | 5.1.1.1 | FC08_RS03935 | -
D-alanine--D-alanine ligase (EC 6.3.2.4) | 2 D-alanine + ATP -> ADP + D-Alanyl-D-alanine + H+ + phosphate | cytoplasm | 6.3.2.4 | - | -
L-Asparagine Amidohydrolase / Cyanoamino Acid Metabolism / Nitrogen Metabolism Ec:3.5.1.1 Ec:3.5.1.38 | L-asparagine + H2O -> L-aspartate + Ammonium | cytoplasm | 3.5.1.38 | FC08_RS03230 | -
Aspartate Transaminase | 2-Oxoglutarate + L-aspartate <-> L-glutamate + Oxaloacetate | cytoplasm | 2.6.1.1 | FC08_RS04690 or FC08_RS04715 | -